Glycine and Serine Metabolism in an organism or community that the file does not name
Subsystem of GCF_964248735.1 (pascalaldo/bigg_models_data), a genome-scale metabolic model of an organism or community that the file does not name. It holds 10 reactions and 17 genes.
The model file names no subsystems; reactions are grouped by the subsystem or pathway that their identifiers have in BiGG, VMH, KEGG or MetaCyc, so a group may be only a fragment of its pathway.

1. D-serine dehydrogenase (DSERDHr)
   NADP+ + D-Serine <-> 2-Aminomalonate semialdehyde + H+ + NADPH  (cytosol)
   Genes: CLOINNGCF_964248735_20120

2. L-serine dehydrogenase (LSERDHr), EC 1.1.1.276
   NADP+ + L-Serine <-> 2-Aminomalonate semialdehyde + H+ + NADPH  (cytosol)
   Genes: CLOINNGCF_964248735_20120

3. Glycerate kinase (GLYCK2), EC 2.7.1.165, 2.7.1.31
   ATP + (R)-Glycerate -> D-Glycerate 2-phosphate + ADP + H+  (cytosol)
   Genes: CLOINNGCF_964248735_13945

4. Homoserine dehydrogenase  NADH   irreversible (HSDxi), EC 1.1.1.3
   L-Aspartate 4-semialdehyde + H+ + NADH -> L-Homoserine + NAD+  (cytosol)
   Genes: CLOINNGCF_964248735_05885

5. Phosphoglycerate dehydrogenase (PGCD), EC 1.1.1.95
   3-Phospho-D-glycerate + NAD+ -> 3-Phosphohydroxypyruvate + H+ + NADH  (cytosol)
   Genes: CLOINNGCF_964248735_01095 or CLOINNGCF_964248735_03985 or CLOINNGCF_964248735_09750 or CLOINNGCF_964248735_19890 or CLOINNGCF_964248735_20240 or (CLOINNGCF_964248735_09750 and CLOINNGCF_964248735_15390)

6. Phosphoserine transaminase (PSERT), EC 2.6.1.52
   3-Phosphohydroxypyruvate + L-Glutamate -> 2-Oxoglutarate + O-Phospho-L-serine  (cytosol)
   Genes: CLOINNGCF_964248735_01100

7. Phosphoserine phosphatase (L-serine) (PSP_L), EC 3.1.3.3
   H2O + O-Phospho-L-serine -> Phosphate + L-Serine  (cytosol)
   Genes: CLOINNGCF_964248735_12190 or CLOINNGCF_964248735_16100

8. Glycine hydroxymethyltransferase, reversible (GHMT2r), EC 2.1.2.1
   L-Serine + 5,6,7,8-Tetrahydrofolate <-> Glycine + H2O + 5,10-Methylenetetrahydrofolate  (cytosol)
   Genes: CLOINNGCF_964248735_17420

9. L-serine deaminase (SERD_L), EC 4.3.1.15, 4.3.1.17, 4.3.1.19
   L-Serine -> Ammonium + Pyruvate  (cytosol)
   Genes: CLOINNGCF_964248735_03350 or CLOINNGCF_964248735_12720 or CLOINNGCF_964248735_18860

10. L-threonine dehydrogenase (THRD), EC 1.1.1.103
   NAD+ + L-Threonine -> L-2-Amino-3-oxobutanoate + H+ + NADH  (cytosol)
   Genes: CLOINNGCF_964248735_07700